One subsystem of iNovo (GLBRC/iNovo), a genome-scale metabolic model of an organism or community that the file does not name: 6 reactions and 9 genes.
The model file names no subsystems; reactions are grouped by the subsystem or pathway that their identifiers have in BiGG, VMH, KEGG or MetaCyc, so a group may be only a fragment of its pathway.

- 2 Hydrogen peroxide => Oxygen + 2 H2O in the cytosol. hydrogen-peroxide:hydrogen-peroxide oxidoreductase, encoded by Saro_3563.
- Isocitrate => Succinate + Glyoxylate in the cytosol. isocitrate glyoxylate-lyase (succinate-forming), encoded by Saro_1029.
- Glycolate + NAD+ <=> Glyoxylate + NADH + H+ in the cytosol. Glycolate:NAD+ oxidoreductase, encoded by Saro_2308 or Saro_2948.
- 10-Formyltetrahydrofolate + H2O => Formate + Tetrahydrofolate in the cytosol. 10-Formyltetrahydrofolate amidohydrolase, encoded by Saro_2862.
- Formate + NAD+ => H+ + CO2 + NADH in the cytosol. formate:NAD+ oxidoreductase, encoded by Saro_0732 or Saro_0733 or Saro_0735 or Saro_0736.
- Glycolaldehyde + NAD+ + H2O => Glycolate + NADH + H+ in the cytosol. glycolaldehyde:NAD+ oxidoreductase, encoded by unknown gene.

Genes: Saro_3563, Saro_1029, Saro_0732, Saro_0733, Saro_0735, Saro_0736, Saro_2308, Saro_2948, Saro_2862

Subsystem: Glyoxylate and dicarboxylate metabolism